One subsystem of Andres (Talon-Jost/SynCom), a genome-scale metabolic model of an organism or community that the file does not name: 6 reactions and 3 genes.

1. Phosphatidylcholine cholinephosphohydrolase, EC 3.1.4.3
   H2O + Lecithin => H+ + Phosphocholine + 1,2-Diacyl-sn-glycerol  (cytosol)
   Genes: gnl_DSMZ_unitig_0_quiver_consensus_3374680_3373451 or gnl_DSMZ_unitig_0_quiver_consensus_3687417_3686107

2. Phosphatidylglycerol cholinephosphohydrolase, EC 3.1.4.3
   H2O + Phosphatidylglycerol => H+ + Glycerol-3-phosphate + 1,2-Diacyl-sn-glycerol  (cytosol)
   Genes: gnl_DSMZ_unitig_0_quiver_consensus_3374680_3373451 or gnl_DSMZ_unitig_0_quiver_consensus_3687417_3686107

3. Phosphatidylethanolamine ethanolaminephosphohydrolase, EC 3.1.4.3
   H2O + Phosphatidylethanolamine => Phosphoethanolamine + 1,2-Diacyl-sn-glycerol  (cytosol)
   Genes: gnl_DSMZ_unitig_0_quiver_consensus_3374680_3373451 or gnl_DSMZ_unitig_0_quiver_consensus_3687417_3686107

4. 1-Phosphatidyl-D-myo-inositol inositolphosphohydrolase, EC 3.1.4.3
   H2O + 1-Phosphatidyl-myo-inositol => H+ + Inositol 1-phosphate + 1,2-Diacyl-sn-glycerol  (cytosol)
   Genes: gnl_DSMZ_unitig_0_quiver_consensus_3374680_3373451 or gnl_DSMZ_unitig_0_quiver_consensus_3687417_3686107

5. 1-Phosphatidyl-1D-myo-inositol-4,5-bisphosphate inositoltrisphosphohydrolase, EC 3.1.4.11
   H2O + Phosphatidylinositol-4,5-bisphosphate => 1,2-Diacyl-sn-glycerol + Ins(1,4,5)P3  (cytosol)
   Genes: gnl_DSMZ_unitig_0_quiver_consensus_6835137_6834307

6. Plasmenylethanolamine ethanolamine phosphohydrolase, EC 3.1.4.3
   H2O + Plasmenylethanolamine => Phosphoethanolamine + 1-Alkenyl-2-acylglycerol  (cytosol)
   Genes: gnl_DSMZ_unitig_0_quiver_consensus_3374680_3373451 or gnl_DSMZ_unitig_0_quiver_consensus_3687417_3686107

Genes: gnl_DSMZ_unitig_0_quiver_consensus_3374680_3373451, gnl_DSMZ_unitig_0_quiver_consensus_3687417_3686107, gnl_DSMZ_unitig_0_quiver_consensus_6835137_6834307

Subsystem: phospholipases